One subsystem of Carnobacterium_maltaromaticum_S47_bc42__testmultiplegenomes.RAST.fbamodel (TheMEMOLab/SalmonMicrobialGenomeAtlas_SMGA), a genome-scale metabolic model of Carnobacterium maltaromaticum: 3 reactions and 3 genes.
The model file names no subsystems; reactions are grouped by the subsystem or pathway that their identifiers have in BiGG, VMH, KEGG or MetaCyc, so a group may be only a fragment of its pathway.

1. UDP-N-acetylmuramate:L-alanine ligase (ADP-forming), EC 6.3.2.8
   ATP + L-Alanine + UDP-MurNAc → ADP + Phosphate + H+ + UDP-N-acetylmuramoyl-L-alanine  (cytosol_0)
   Genes: Carnobacterium_maltaromaticum_S47_bc42__testmultiplegenomes.RAST.CDS.1334

2. UDP-N-acetylmuramoyl-L-alanine:D-glutamate ligase(ADP-forming), EC 6.3.2.9
   ATP + UDP-N-acetylmuramoyl-L-alanine + D-Glutamate → Phosphate + UDP-N-acetylmuramoyl-L-alanyl-D-glutamate + H+ + ADP  (cytosol_0)
   Genes: unknown gene

3. glutamate racemase, EC 5.1.1.3
   L-Glutamate ⇌ D-Glutamate  (cytosol_0)
   Genes: Carnobacterium_maltaromaticum_S47_bc42__testmultiplegenomes.RAST.CDS.2535 or Carnobacterium_maltaromaticum_S47_bc42__testmultiplegenomes.RAST.CDS.2534

Genes: Carnobacterium_maltaromaticum_S47_bc42__testmultiplegenomes.RAST.CDS.1334, Carnobacterium_maltaromaticum_S47_bc42__testmultiplegenomes.RAST.CDS.2535, Carnobacterium_maltaromaticum_S47_bc42__testmultiplegenomes.RAST.CDS.2534

Subsystem: D-Glutamine and D-glutamate metabolism